AGORA2 Staphylococcus aureus subsp aureus TW20: Tyrosine metabolism
Organism: Staphylococcus aureus subsp aureus TW20
3 reactions and 4 genes.

reaction | equation | compartment | EC | gene rule | PMID
PPND: prephenate dehydrogenase | NAD+ + Prephenate -> 3-(4-hydroxyphenyl)pyruvate + CO2 + NADH | cytosol | 1.3.1.12 | 663951.4.1458_15.peg | -
TYRTA: Tyrosine Transaminase | 2-Oxoglutarate + L-tyrosine <-> 3-(4-hydroxyphenyl)pyruvate + L-glutamate | cytosol | 2.6.1.1, 2.6.1.5, 2.6.1.57, 2.6.1.9 | 663951.4.2068_21.peg or 663951.4.840_17.peg | -
PPND2: PrephenateNADP+ oxidoreductase(decarboxylating) | NADP+ + Prephenate -> 3-(4-hydroxyphenyl)pyruvate + CO2 + NADPH | cytosol | 1.3.1.13 | SATW20_RS07345 | -